Dnig (TANG-Wentao/SRP_MetabolicModel): Pentose phosphate pathway
Organism: an organism or community that the file does not name
4 reactions and 3 genes.
The model file names no subsystems; reactions are grouped by the subsystem or pathway that their identifiers have in BiGG, VMH, KEGG or MetaCyc, so a group may be only a fragment of its pathway.

reaction | equation | compartment | EC | gene rule | PMID
rxn01200_c0: Sedoheptulose-7-phosphate:D-glyceraldehyde-3-phosphate glycolaldehyde transferase | Sedoheptulose7-phosphate + Glyceraldehyde3-phosphate <-> D-Xylulose5-phosphate + ribose-5-phosphate | cytosol | 2.2.1.1 | DESCA_RS13045 | -
rxn00770_c0: ATP:D-ribose-5-phosphate diphosphotransferase | ribose-5-phosphate + ATP <-> AMP + H+ + PRPP | cytosol | 2.7.6.1 | DESCA_RS00505 | -
rxn00777_c0: D-ribose-5-phosphate aldose-ketose-isomerase | ribose-5-phosphate <-> D-Ribulose5-phosphate | cytosol | 5.3.1.6 | - | -
rxn01116_c0: D-Ribulose-5-phosphate 3-epimerase | D-Ribulose5-phosphate <-> D-Xylulose5-phosphate | cytosol | 5.1.3.1 | DESCA_RS06770 | -